One subsystem of Lactobacillus sakei subsp. sakei DSM 20017 = JCM 1157 strain LT-13 (Tjmoutinho/Lactobacillus), a genome-scale metabolic model of Latilactobacillus sakei subsp. sakei DSM 20017 = JCM 1157: 9 reactions and 12 genes.
The model file names no subsystems; reactions are grouped by the subsystem or pathway that their identifiers have in BiGG, VMH, KEGG or MetaCyc, so a group may be only a fragment of its pathway.

- H2O + Glycerophosphocholine -> H+ + Glycerol-3-phosphate + Choline in the cytosol. sn-Glycero-3-phosphocholine glycerophosphohydrolase (EC 3.1.4.2, 3.1.4.46), encoded by 1423833_._5_._peg_._1823 or 1423833_._5_._peg_._222 or 1423833_._5_._peg_._41.
- NADP + Glycerol-3-phosphate <-> NADPH + H+ + Glycerone-phosphate in the cytosol. sn-Glycerol-3-phosphate:NADP+ 2-oxidoreductase (EC 1.1.1.94), encoded by 1423833_._5_._peg_._1890 or 1423833_._5_._peg_._1890.
- NAD + Glycerol-3-phosphate <-> NADH + H+ + Glycerone-phosphate in the cytosol. sn-Glycerol-3-phosphate:NAD+ 2-oxidoreductase (EC 1.1.1.8, 1.1.1.94), encoded by 1423833_._5_._peg_._1890 or 1423833_._5_._peg_._1890.
- FAD + H+ + Glycerol-3-phosphate <-> Glycerone-phosphate + FADH2 in the cytosol. sn-Glycerol-3-phosphate:(acceptor) 2-oxidoreductase (EC 1.1.5.3, 1.1.99.5), encoded by 1423833_._5_._peg_._1775.
- CTP + Glycerol-3-phosphate <-> PPi + CDPglycerol in the cytosol. CTP:sn-glycerol-3-phosphate cytidylyltransferase (EC 2.7.7.39), encoded by 1423833_._5_._peg_._854 or 1423833_._5_._peg_._930.
- ATP + Choline <-> ADP + H+ + Phosphocholine in the cytosol. ATP:choline phosphotransferase (EC 2.7.1.32), encoded by 1423833_._5_._peg_._1511.
- CTP + Phosphoethanolamine <-> PPi + CDPethanolamine in the cytosol. CTP:ethanolamine-phosphate cytidylyltransferase (EC 2.7.7.14), encoded by 1423833_._5_._peg_._1044.
- H2O + Glycerophosphoethanolamine -> H+ + Glycerol-3-phosphate + Aminoethanol in the cytosol. sn-Glycero-3-phosphoethanolamine glycerophosphohydrolase (EC 3.1.4.2, 3.1.4.46), encoded by 1423833_._5_._peg_._1823 or 1423833_._5_._peg_._222 or 1423833_._5_._peg_._41.
- Aminoethanol -> NH3 + Acetaldehyde in the cytosol. ethanolamine ammonia-lyase (acetaldehyde-forming) (EC 4.3.1.7), encoded by 1423833_._5_._peg_._1770 or 1423833_._5_._peg_._1771 or 1423833_._5_._peg_._873.

Subsystem: Glycerophospholipid metabolism